AGORA2 Staphylococcus aureus subsp aureus M876: Galactose metabolism
Organism: Staphylococcus aureus subsp aureus M876
9 reactions and 6 genes.

1. 6-phospho-beta-galactosidase (6PGALSZ), EC 3.2.1.85
   H2O + Lactose 6-phosphate <=> 6-Phospho-D-galactose + D-glucose  (cytosol)

2. 6-phospho-beta-galactosidase (6PGALSZ2i), EC 3.2.1.85
   H2O + Lactose 6-phosphate <=> 6-Phospho-D-galactose + beta D-glucose  (cytosol)
   Genes: SAEG_RS04660

3. galactose-6-phosphate isomerase (GAL6PI), EC 5.3.1.26
   6-Phospho-D-galactose <=> D-Tagatose 6-phosphate  (cytosol)

4. Galactitol-1-phosphate dehydrogenase (GLTPD), EC 1.1.1.251
   Galactitol 1-phosphate + NAD+ <=> H+ + NADH + D-Tagatose 6-phosphate  (cytosol)
   Genes: SAEG_RS08045

5. Galactokinase (GALK), EC 2.7.1.6
   ATP + D-Galactose => ADP + D-galactopyranose 1-phosphate + H+  (cytosol)

6. UDPglucose-Hexose-1-Phosphate Uridylyltransferase (UGLT), EC 2.7.7.12
   D-galactopyranose 1-phosphate + UDPglucose <=> D-Glucose 1-phosphate + UDP-D-galactose(2-)  (cytosol)

7. UTP-Glucose-1-Phosphate Uridylyltransferase (GALU), EC 2.7.7.9
   D-Glucose 1-phosphate + H+ + UTP <=> Diphosphate + UDPglucose  (cytosol)
   Genes: SAEG_RS06105

8. UDPglucose 4-Epimerase (UDPG4E), EC 5.1.3.2
   UDPglucose <=> UDP-D-galactose(2-)  (cytosol)
   Genes: SAEG_RS07665 or SAEG_RS07490

9. Tagatose-bisphosphate aldolase (TGBPA), EC 4.1.2.40
   D-Tagatose 1,6-biphosphate <=> Dihydroxyacetone phosphate + Glyceraldehyde 3-phosphate  (cytosol)
   Genes: SAEG_RS04675